Genome-scale model of Yarrowia lipolytica W29 (yhong075-sketch/iyali26_gem): Transport, nucleus
Organism: Yarrowia lipolytica
34 reactions and 1 gene.

1. 1D-myo-inositol 1,3,4,5,6-pentakisphosphate diffusion (R952)
   myo-inositol 1,3,4,5,6-pentakisphosphate [cytoplasm] ⇌ myo-inositol 1,3,4,5,6-pentakisphosphate [nucleus]

2. 2-oxoglutarate transport (R965)
   2-oxoglutarate [cytoplasm] ⇌ 2-oxoglutarate [nucleus]

3. acetate transport (R1000)
   acetate [cytoplasm] ⇌ acetate [nucleus]

4. acetyl-CoA transport (R1001)
   acetyl-CoA [cytoplasm] ⇌ acetyl-CoA [nucleus]

5. ADP transport (R1008)
   ADP [cytoplasm] ⇌ ADP [nucleus]

6. AMP transport (R1017)
   AMP [nucleus] ⇌ AMP [cytoplasm]

7. ATP diffusion (R1021)
   ATP [cytoplasm] ⇌ ATP [nucleus]

8. bicarbonate formation (R1025)
   H2O + carbon dioxide ⇌ H+_p+1 + bicarbonate  (nucleus)
   Genes: YALI1_F28274g [YALI1F28274g]

9. bicarbonate transport (R1028)
   bicarbonate [cytoplasm] ⇌ bicarbonate [nucleus]

10. H+ diffusion (R1161)
   H+_p+1 [cytoplasm] ⇌ H+_p+1 [nucleus]

11. CDP transport (R1033)
   CDP [cytoplasm] ⇌ CDP [nucleus]

12. CO2 transport (R1050)
   carbon dioxide [nucleus] ⇌ carbon dioxide [cytoplasm]

13. coenzyme A transport (R1055)
   coenzyme A [cytoplasm] ⇌ coenzyme A [nucleus]

14. dADP transport (R1076)
   dADP [cytoplasm] ⇌ dADP [nucleus]

15. dCDP transport (R1077)
   dCDP [cytoplasm] ⇌ dCDP [nucleus]

16. deamino-NAD+ diffusion (R1082)
   deamido-NAD(+) [cytoplasm] ⇌ deamido-NAD(+) [nucleus]

17. dGDP transport (R1093)
   dGDP [cytoplasm] ⇌ dGDP [nucleus]

18. dUDP diffusion (R1104)
   dUDP [cytoplasm] ⇌ dUDP [nucleus]

19. dUMP transport (R1105)
   dUMP [cytoplasm] ⇌ dUMP [nucleus]

20. GDP transport (R1136)
   GDP [cytoplasm] ⇌ GDP [nucleus]

21. hydrogen peroxide transport (R1171)
   hydrogen peroxide [cytoplasm] ⇌ hydrogen peroxide [nucleus]

22. inositol hexakisphosphate transport (R1177)
   myo-inositol hexakisphosphate [cytoplasm] ⇌ myo-inositol hexakisphosphate [nucleus]

23. L-glutamate transport (R1212)
   L-glutamate [cytoplasm] ⇌ L-glutamate [nucleus]

24. L-glutamine transport (R1214)
   L-glutamine [cytoplasm] ⇌ L-glutamine [nucleus]

25. nicotinamide diffusion (R1267)
   nicotinamide [cytoplasm] ⇌ nicotinamide [nucleus]

26. NMN transport (R1270)
   NMN [cytoplasm] ⇌ NMN [nucleus]

27. UMP transport (R1353)
   UMP [cytoplasm] ⇌ UMP [nucleus]

28. water diffusion (R1361)
   H2O [cytoplasm] ⇌ H2O [nucleus]

29. 1-phosphatidyl-1D-myo-inositol 4,5-bisphosphate transport, nucleus-cytoplasm (R1781)
   1-phosphatidyl-1D-myo-inositol 4,5-bisphosphate [nucleus] ⇌ 1-phosphatidyl-1D-myo-inositol 4,5-bisphosphate [cytoplasm]

30. diglyceride transport, nucleus-cytoplasm (R1782)
   diglyceride [nucleus] ⇌ diglyceride [cytoplasm]

31. S_Adenosyl_L_methionine transport (R2243)
   S Adenosyl L methionine [nucleus] ⇌ S Adenosyl L methionine [cytoplasm]

32. S_Adenosyl_L_homocysteine transport (R2245)
   S Adenosyl L homocysteine [nucleus] ⇌ S Adenosyl L homocysteine [cytoplasm]

33. ADP-ribose diffusion, nucleus (R_ADPRtn)
   ADP-ribose [cytoplasm] ⇌ ADP-ribose [nucleus]

34. diphosphate diffusion, nucleus (R_PPItn)
   diphosphate [cytoplasm] ⇌ diphosphate [nucleus]